Cardiolipin Biosynthesis CL(18:2(9Z,12Z)/20:5(5Z,8Z,11Z,14Z,17Z)/16:0/20:3(11Z,14Z,17Z)) (SMP0218321)

Organism: Homo sapiens
Category: Metabolite Pathway / Metabolic

Summary:
Cardiolipin (CL) is an important component of the inner mitochondrial membrane where it constitutes about 20% of the total lipid composition. It is essential for the optimal function of numerous enzymes that are involved in mitochondrial energy metabolism (Wikipedia). Cardiolipin biosynthesis occurs mainly in the mitochondria, but there also exists an alternative synthesis route for CDP-diacylglycerol that takes place in the endoplasmic reticulum. This second route may supplement this pathway. All membrane-localized enzymes are coloured dark green in the image. First, dihydroxyacetone phosphate (or glycerone phosphate) from glycolysis is used by the cytosolic enzyme glycerol-3-phosphate dehydrogenase [NAD(+)] to synthesize sn-glycerol 3-phosphate. Second, the mitochondrial outer membrane enzyme glycerol-3-phosphate acyltransferase esterifies an acyl-group to the sn-1 position of sn-glycerol 3-phosphate to form 1-acyl-sn-glycerol 3-phosphate (lysophosphatidic acid or LPA). Third, the enzyme 1-acyl-sn-glycerol-3-phosphate acyltransferase converts LPA into phosphatidic acid (PA or 1,2-diacyl-sn-glycerol 3-phosphate) by esterifying an acyl-group to the sn-2 position of the glycerol backbone. PA is then transferred to the inner mitochondrial membrane to continue cardiolipin synthesis. Fourth, magnesium-dependent phosphatidate cytidylyltransferase catalyzes the conversion of PA into CDP-diacylglycerol. Fifth, CDP-diacylglycerol--glycerol-3-phosphate 3-phosphatidyltransferase synthesizes phosphatidylglycerophosphate (PGP). Sixth, phosphatidylglycerophosphatase and protein-tyrosine phosphatase dephosphorylates PGP to form phosphatidylglycerol (PG). Last, cardiolipin synthase catalyzes the synthesis of cardiolipin by transferring a phosphatidyl group from a second CDP-diacylglycerol to PG. It requires a divalent metal cation cofactor.

References:
PMID 16678169, PMID 21173190, PMID 22409430, PMID 18238778, PMID 16460752, PMID 24549054, PMID 7772607, PMID 14702039, PMID 17974005